# Cardiolipin Biosynthesis CL(18:0/20:5(5Z,8Z,11Z,14Z,17Z)/22:6(4Z,7Z,10Z,13Z,16Z,19Z)/18:0) (SMP0651184)

Organism: Rattus norvegicus
Category: Metabolite Pathway / Metabolic

## Summary
Cardiolipin (CL) is an important component of the inner mitochondrial membrane where it constitutes about 20% of the total lipid composition. It is essential for the optimal function of numerous enzymes that are involved in mitochondrial energy metabolism (Wikipedia). Cardiolipin biosynthesis occurs mainly in the mitochondria, but there also exists an alternative synthesis route for CDP-diacylglycerol that takes place in the endoplasmic reticulum. This second route may supplement this pathway. All membrane-localized enzymes are coloured dark green in the image. First, dihydroxyacetone phosphate (or glycerone phosphate) from glycolysis is used by the cytosolic enzyme glycerol-3-phosphate dehydrogenase [NAD(+)] to synthesize sn-glycerol 3-phosphate. Second, the mitochondrial outer membrane enzyme glycerol-3-phosphate acyltransferase esterifies an acyl-group to the sn-1 position of sn-glycerol 3-phosphate to form 1-acyl-sn-glycerol 3-phosphate (lysophosphatidic acid or LPA). Third, the enzyme 1-acyl-sn-glycerol-3-phosphate acyltransferase converts LPA into phosphatidic acid (PA or 1,2-diacyl-sn-glycerol 3-phosphate) by esterifying an acyl-group to the sn-2 position of the glycerol backbone. PA is then transferred to the inner mitochondrial membrane to continue cardiolipin synthesis. Fourth, magnesium-dependent phosphatidate cytidylyltransferase catalyzes the conversion of PA into CDP-diacylglycerol. Fifth, CDP-diacylglycerol--glycerol-3-phosphate 3-phosphatidyltransferase synthesizes phosphatidylglycerophosphate (PGP). Sixth, phosphatidylglycerophosphatase and protein-tyrosine phosphatase dephosphorylates PGP to form phosphatidylglycerol (PG). Last, cardiolipin synthase catalyzes the synthesis of cardiolipin by transferring a phosphatidyl group from a second CDP-diacylglycerol to PG. It requires a divalent metal cation cofactor.

## References
PMID 15057822, PMID 22673903, PMID 15489334, PMID 15632090